One subsystem of Escherichia coli str. K-12 substr. MG1655 (brsynth/rpExtractSink), a genome-scale metabolic model of Escherichia coli K-12: 14 reactions and 12 genes.
The model file names no subsystems; reactions are grouped by the subsystem or pathway that their identifiers have in BiGG, VMH, KEGG or MetaCyc, so a group may be only a fragment of its pathway.

reaction | equation | compartment | EC | gene rule | PMID
R19CADD3A | H2O + dGTP -> H(+) + diphosphate + dGMP | cytoplasm | 3.6.1.-, 3.6.1.19, 3.6.1.9 | MAZG_ECOLI or MUTT_ECOLI | -
R2E73F0DF | H2O + 7,8-dihydroneopterin 3'-triphosphate -> H(+) + diphosphate + 7,8-dihydroneopterin 3'-phosphate | cytoplasm | 3.6.1.67 | MUTT_ECOLI or NUDB_ECOLI | -
R886517A4 | 7,8-dihydroneopterin 3'-phosphate + H2O -> 7,8-dihydroneopterin + phosphate | cytoplasm | 3.6.1.- | - | -
R74A44969 | 7,8-dihydroneopterin -> glycolaldehyde + 6-hydroxymethyl-7,8-dihydropterin | cytoplasm | 4.1.2.25 | FOLB_ECOLI | -
R562E14E9 | H2O + dUTP -> H(+) + diphosphate + dUMP | cytoplasm | 3.6.1.-, 3.6.1.23, 3.6.1.9 | DUT_ECOLI or NUDI_ECOLI | -
R782807B6 | UTP + H2O -> H(+) + diphosphate + UMP | cytoplasm | 3.6.1.8, 3.6.1.9 | MAZG_ECOLI | -
R96290CDA | H(+) + (6S)-10-formyltetrahydrofolate <-> H2O + 5,10-methenyltetrahydrofolate | cytoplasm | 1.5.1.15, 3.5.4.9 | FOLD_ECOLI | -
RA86CA648 | H2O + ITP -> H(+) + diphosphate + IMP | cytoplasm | 3.6.1.-, 3.6.1.8, 3.6.1.9 | IXTPA_ECOLI | -
RB9DD83E1 | XTP + H2O -> H(+) + diphosphate + XMP | cytoplasm | 3.6.1.-, 3.6.1.66 | IXTPA_ECOLI | -
RC6190B04 | H2O + GTP -> H(+) + diphosphate + GMP | cytoplasm | 3.6.1.-, 3.6.1.8, 3.6.1.9 | MAZG_ECOLI or MUTT_ECOLI | -
RD4EBE14B | dITP + H2O -> H(+) + diphosphate + dIMP | cytoplasm | 3.6.1.-, 3.6.1.66 | IXTPA_ECOLI | -
RF4F5126C | chorismate + L-glutamine -> 4-amino-4-deoxychorismate(1-) + L-glutamate | cytoplasm | 2.6.1.85 | PABA_ECOLI and PABB_ECOLI | -
R6933A465 | 4-amino-4-deoxychorismate(1-) -> H(+) + pyruvate + 4-aminobenzoate | cytoplasm | 4.1.3.38 | PABC_ECOLI | -
R35802150 | ATP + L-glutamate + Dihydropteroate -> 2 H(+) + 7,8-dihydrofolate + ADP + phosphate | cytoplasm | 6.3.2.12, 6.3.2.17 | FOLC_ECOLI | -

Genes: MAZG_ECOLI, MUTT_ECOLI, NUDB_ECOLI, FOLC_ECOLI, DUT_ECOLI, NUDI_ECOLI, PABC_ECOLI, FOLB_ECOLI, FOLD_ECOLI, IXTPA_ECOLI, PABA_ECOLI, PABB_ECOLI

Subsystem: seed:Folate Biosynthesis/GTP and Chorismate to Tetrahydrofolate